De Novo Triacylglycerol Biosynthesis TG(24:0/16:1(9Z)/20:2(11Z,14Z)) (SMP0036975, PW037877)

Organism: Homo sapiens
Category: Metabolic

Summary:
A triglyceride (TG, triacylglycerol, TAG, or triacylglyceride) is an ester derived from glycerol and three fatty acids. Triglycerides are the main constituents of body fat in humans and other animals, as well as vegetable fat. They are also present in the blood to enable the bidirectional transference of adipose fat and blood glucose from the liver, and are a major component of human skin oils. (Wikipedia) De novo biosynthesis of triglycerides is also known as the phosphatidic acid pathway, and it is mainly associated with the liver and adipose tissue. All membrane-localized enzymes are coloured dark green in the image. First, dihydroxyacetone phosphate (or glycerone phosphate) from glycolysis is used by the cytosolic enzyme glycerol-3-phosphate dehydrogenase [NAD(+)] to synthesize sn-glycerol 3-phosphate. Second, the mitochondrial outer membrane enzyme glycerol-3-phosphate acyltransferase esterifies an acyl-group to the sn-1 position of sn-glycerol 3-phosphate to form 1-acyl-sn-glycerol 3-phosphate (lysophosphatidic acid or LPA). The next three steps are localized to the endoplasmic reticulum membrane. The enzyme 1-acyl-sn-glycerol-3-phosphate acyltransferase converts LPA into phosphatidic acid (1,2-diacyl-sn-glycerol 3-phosphate) by esterifying an acyl-group to the sn-2 position of the glycerol backbone. Next, magnesium-dependent phosphatidate phosphatase catalyzes the conversion of phosphatidic acid into diacylglycerol. Last, the enzyme diacylglycerol O-acyltransferase synthesizes triacylglycerol from diacylglycerol and a fatty acyl-CoA.

Steps:
1. NADH + Dihydroxyacetone phosphate + Hydrogen Ion => NAD + Glycerol 3-phosphate; enzyme: Glycerol-3-phosphate dehydrogenase [NAD(+)], cytoplasmic (GPD1)
2. Tetracosanoyl-CoA + Glycerol 3-phosphate => Coenzyme A + LPA(24:0/0:0); enzyme: Glycerol-3-phosphate acyltransferase 1, mitochondrial (GPAM)
3. LPA(24:0/0:0) + Palmitoleyl-CoA => Coenzyme A + PA(24:0/16:1(9Z)); enzyme: 1-acyl-sn-glycerol-3-phosphate acyltransferase alpha (AGPAT1)
4. Water + PA(24:0/16:1(9Z)) => DG(24:0/16:1(9Z)/0:0) + Phosphate; enzyme: Phosphatidate phosphatase LPIN1 (LPIN1)
5. DG(24:0/16:1(9Z)/0:0) + Eicosadienoyl-CoA => Coenzyme A + TG(24:0/16:1(9Z)/20:2(11Z,14Z)); enzyme: Diacylglycerol O-acyltransferase 1 (DGAT1)

Linked pathways:
Glycolysis via Dihydroxyacetone phosphate

Proteins:
Glycerol-3-phosphate acyltransferase 1, mitochondrial (GPAM, Q9HCL2); Glycerol-3-phosphate dehydrogenase [NAD(+)], cytoplasmic (GPD1, P21695); 1-acyl-sn-glycerol-3-phosphate acyltransferase alpha (AGPAT1, Q99943); Diacylglycerol O-acyltransferase 1 (DGAT1, O75907); Phosphatidate phosphatase LPIN1 (LPIN1, Q14693)

Metabolites:
Coenzyme A; DG(24:0/16:1(9Z)/0:0); Dihydroxyacetone phosphate; Eicosadienoyl-CoA; Glycerol 3-phosphate; Hydrogen Ion; LPA(24:0/0:0); NAD; NADH; PA(24:0/16:1(9Z)); Palmitoleyl-CoA; Phosphate; TG(24:0/16:1(9Z)/20:2(11Z,14Z)); Tetracosanoyl-CoA; Water

References:
PMID 18238778, PMID 21873652, PMID 16214399, PMID 8944226, PMID 24549054, PMID 7772607, PMID 14702039, PMID 17974005